# Cardiolipin Biosynthesis CL(i-13:0/20:0/i-20:0/i-24:0) (SMP0246237)

Organism: Homo sapiens
Category: Metabolite Pathway / Metabolic

## Summary
Cardiolipin (CL) is an important component of the inner mitochondrial membrane where it constitutes about 20% of the total lipid composition. It is essential for the optimal function of numerous enzymes that are involved in mitochondrial energy metabolism (Wikipedia). Cardiolipin biosynthesis occurs mainly in the mitochondria, but there also exists an alternative synthesis route for CDP-diacylglycerol that takes place in the endoplasmic reticulum. This second route may supplement this pathway. All membrane-localized enzymes are coloured dark green in the image. First, dihydroxyacetone phosphate (or glycerone phosphate) from glycolysis is used by the cytosolic enzyme glycerol-3-phosphate dehydrogenase [NAD(+)] to synthesize sn-glycerol 3-phosphate. Second, the mitochondrial outer membrane enzyme glycerol-3-phosphate acyltransferase esterifies an acyl-group to the sn-1 position of sn-glycerol 3-phosphate to form 1-acyl-sn-glycerol 3-phosphate (lysophosphatidic acid or LPA). Third, the enzyme 1-acyl-sn-glycerol-3-phosphate acyltransferase converts LPA into phosphatidic acid (PA or 1,2-diacyl-sn-glycerol 3-phosphate) by esterifying an acyl-group to the sn-2 position of the glycerol backbone. PA is then transferred to the inner mitochondrial membrane to continue cardiolipin synthesis. Fourth, magnesium-dependent phosphatidate cytidylyltransferase catalyzes the conversion of PA into CDP-diacylglycerol. Fifth, CDP-diacylglycerol--glycerol-3-phosphate 3-phosphatidyltransferase synthesizes phosphatidylglycerophosphate (PGP). Sixth, phosphatidylglycerophosphatase and protein-tyrosine phosphatase dephosphorylates PGP to form phosphatidylglycerol (PG). Last, cardiolipin synthase catalyzes the synthesis of cardiolipin by transferring a phosphatidyl group from a second CDP-diacylglycerol to PG. It requires a divalent metal cation cofactor.

## Reactions among these elements
1. Dihydroxyacetone phosphate + NADH => Glycerol 3-phosphate + NAD; enzyme: Glycerol-3-phosphate dehydrogenase [NAD(+)], cytoplasmic (GPD1)
2. Isotridecanoyl-CoA + Glycerol 3-phosphate => Coenzyme A + LysoPA(i-13:0/0:0); enzyme: Glycerol-3-phosphate acyltransferase (GPAM)

## Proteins
Glycerol-3-phosphate dehydrogenase [NAD(+)], cytoplasmic (GPD1, P21695); 1-Acyl-sn-glycerol-3-phosphate acyltransferase epsilon (AGPAT5, Q9NUQ2); Phosphatidate cytidylyltransferase 2 (CDS2, O95674); CDP-diacylglycerol--glycerol-3-phosphate 3-phosphatidyltransferase, mitochondrial (PGS1, Q32NB8); Phosphatidylglycerophosphatase and protein-tyrosine phosphatase 1 (PTPMT1, Q8WUK0); Cardiolipin synthase (CRLS1, Q9UJA2); Glycerol-3-phosphate acyltransferase

## Genes in the diagram
GPAM

## Metabolites
CDP-DG(i-20:0/i-24:0); Coenzyme A; Cytidine monophosphate; Cytidine triphosphate; Dihydroxyacetone phosphate; Eicosanoyl-CoA; Glycerol 3-phosphate; Hydrogen Ion; Isotridecanoyl-CoA; LysoPA(i-13:0/0:0); NAD; NADH; PG(16:0/16:0); Phosphate; Pyrophosphate; Water

## References
PMID 16678169, PMID 21173190, PMID 22409430, PMID 18238778, PMID 16460752, PMID 24549054, PMID 7772607, PMID 14702039, PMID 17974005